16bestgem Phytophthora infestans: UDP-N-acetyl-D-glucosamine biosynthesis I
Organism: Phytophthora infestans
3 reactions and 10 genes.

1. UTP:N-acetyl-alpha-D-glucosamine-1-phosphate uridylyltransferase (NAG1P-URIDYLTRANS-RXN)
   UTP + N-acetyl-α-D-glucosamine 1-phosphate + H+ -> UDP-N-acetyl-α-D-glucosamine + diphosphate  (cytosol)
   Genes: (PITG_03027T0 and PITG_21425T0) or (PITG_10315T0)

2. beta-D-Glucose 6-phosphate ketol-isomerase (PGLUCISOM-RXN)
   α-D-glucose 6-phosphate <-> β-D-fructofuranose 6-phosphate  (cytosol)
   Genes: (PITG_01862T0) or (PITG_16459T0) or (PITG_19174T0)

3. D-fructose-6-phosphate amidotransferase (L-GLN-FRUCT-6-P-AMINOTRANS-RXN)
   β-D-fructofuranose 6-phosphate + L-glutamine <-> D-glucosamine 6-phosphate + L-glutamate  (cytosol)
   Genes: (PITG_02122T0) or (PITG_17133T0 and PITG_15629T0) or (PITG_17133T0) or (PITG_04665T0)